One subsystem of AGORA2 Cutibacterium acnes HL005PA4, a genome-scale metabolic model of Cutibacterium acnes HL005PA4, version 2.01: 17 reactions and 26 genes.

1. aspartate kinase, irreversible
   L-aspartate + ATP => 4-Phospho-L-aspartate + ADP  (cytosol)
   Genes: 765099.3.219.peg

2. aspartate-semialdehyde dehydrogenase, EC 1.2.1.11
   L-Aspartate 4-semialdehyde + NADP+ + phosphate <=> 4-Phospho-L-aspartate + H+ + NADPH  (cytosol)
   Genes: 765099.3.783_2.peg

3. choline dehydrogenase, EC 1.1.1.-, 1.1.1.1
   Choline + NAD+ => betaine aldehyde + H+ + NADH  (cytosol)
   Genes: HMPREF9597_RS05170 or HMPREF9597_RS06315 or HMPREF9597_RS09505 or WP_002520084.1 or WP_002515577.1 or HMPREF9597_RS08760

4. homoserine dehydrogenase (NADH), EC 1.1.1.3
   L-homoserine + NAD+ <=> L-Aspartate 4-semialdehyde + H+ + NADH  (cytosol)
   Genes: 765099.3.1070.peg

5. homoserine dehydrogenase (NADPH), EC 1.1.1.3
   L-homoserine + NADP+ <=> L-Aspartate 4-semialdehyde + H+ + NADPH  (cytosol)
   Genes: 765099.3.1070.peg

6. homoserine kinase, EC 2.7.1.39
   ATP + L-homoserine => ADP + H+ + O-phosphonato-L-homoserine(2-)  (cytosol)
   Genes: 765099.3.1072_6.peg

7. Threonine Synthase, EC 4.2.3.1
   H2O + O-phosphonato-L-homoserine(2-) => phosphate + L-threonine  (cytosol)
   Genes: 765099.3.1071.peg

8. L-threonine dehydrogenase, EC 1.1.1.103
   NAD+ + L-threonine => L-2-amino-3-oxobutanoic acid + H+ + NADH  (cytosol)
   Genes: 765099.3.862.peg

9. glycine C-acetyltransferase, EC 2.3.1.29
   Acetyl-CoA + Glycine <=> L-2-amino-3-oxobutanoic acid + CoA  (cytosol)
   Genes: 765099.3.863_4.peg

10. O-carbamoyl-L-serine ammonia-lyase (decarboxylating; pyruvate-forming)
   H2O + H+ + O-Carbamoyl-L-serine <=> CO2 + 2 Ammonium + Pyruvate  (cytosol)
   Genes: WP_073849328.1

11. 3-Phospho-D-glycerateNAD+ 2-oxidoreductase, EC 1.1.1.95
   3-Phospho-D-glycerate + NAD+ <=> 3-phosphonatooxypyruvate(3-) + H+ + NADH  (cytosol)
   Genes: 765099.3.1055.peg or 765099.3.86.peg

12. Phosphoserine Transaminase, EC 2.6.1.52
   3-phosphonatooxypyruvate(3-) + L-glutamate => 2-Oxoglutarate + O-Phospho-L-serine  (cytosol)
   Genes: 765099.3.950_2.peg

13. Phosphoserine Phosphatase (L-Serine), EC 3.1.3.3
   H2O + O-Phospho-L-serine => phosphate + L-serine  (cytosol)
   Genes: 765099.3.312_4.peg

14. Glycine Hydroxymethyltransferase, Reversible, EC 2.1.2.1
   L-serine + 5,6,7,8-Tetrahydrofolate <=> Glycine + H2O + 5,10-Methylenetetrahydrofolate  (cytosol)
   Genes: 765099.3.833.peg

15. glycine-cleavage complex, EC 1.4.4.2
   Glycine + H+ + Lipoylprotein => S-Aminomethyldihydrolipoylprotein + CO2  (cytosol)
   Genes: HMPREF9597_RS03645

16. glycine cleavage complex, EC 2.1.2.10
   S-Aminomethyldihydrolipoylprotein + 5,6,7,8-Tetrahydrofolate => Dihydrolipolprotein + 5,10-Methylenetetrahydrofolate + Ammonium  (cytosol)
   Genes: ((HMPREF9597_RS03650 or HMPREF9597_RS05220) and HMPREF9597_RS03655) or (HMPREF9597_RS00390 or WP_002515979.1)

17. glycine-cleavage complex, EC 1.8.1.4
   Dihydrolipolprotein + NAD+ => H+ + Lipoylprotein + NADH  (cytosol)
   Genes: HMPREF9597_RS00270 or (HMPREF9597_RS03645 and (HMPREF9597_RS03650 or HMPREF9597_RS05220)) or unknown genes and (HMPREF9597_RS05220 or HMPREF9597_RS03650))

Genes: 765099.3.783_2.peg, 765099.3.219.peg, HMPREF9597_RS05170, HMPREF9597_RS06315, HMPREF9597_RS09505, WP_002520084.1, WP_002515577.1, HMPREF9597_RS08760, HMPREF9597_RS03645, HMPREF9597_RS03650, HMPREF9597_RS05220, HMPREF9597_RS03655, HMPREF9597_RS00390, WP_002515979.1, HMPREF9597_RS00270, 765099.3.833.peg, 765099.3.863_4.peg, 765099.3.1070.peg, 765099.3.1072_6.peg, WP_073849328.1, 765099.3.1055.peg, 765099.3.86.peg, 765099.3.950_2.peg, 765099.3.312_4.peg, 765099.3.862.peg, 765099.3.1071.peg

Subsystem: Glycine, serine, alanine, and threonine metabolism